AGORA2 Bacteroides uniformis ATCC 8492: genome-scale metabolic model of Bacteroides uniformis ATCC 8492 (version 2.01)
AGORA2 reconstructs the metabolism of human-associated microbes: drafts from KBase/ModelSEED refined with the DEMETER pipeline (Heinken et al. 2023, PMID 36658342).

The model has 2686 reactions, 2204 metabolites and 821 genes. Metabolites by compartment: cytosol 1288, extracellular space 458, periplasm 458.

Subsystems (reactions, genes):
- Transport, periplasmatic: 892, 0
- Exchange/demand reaction: 475, 104
- Drug metabolism: 356, 4
- Fatty acid synthesis: 115, 11
- Glycerophospholipid metabolism: 110, 16
- Nucleotide interconversion: 54, 33
- Cell wall biosynthesis: 42, 21
- Folate metabolism: 31, 28
- Lipopolysaccharide biosynthesis: 30, 14
- Vitamin B12 metabolism: 26, 20
- Valine, leucine, and isoleucine metabolism: 24, 16
- Glycolysis/gluconeogenesis: 23, 40
- Pyrimidine synthesis: 22, 17
- Starch and sucrose metabolism: 21, 32
- Pentose phosphate pathway: 20, 29
- Aminosugar metabolism: 19, 35
- Glycine, serine, alanine, and threonine metabolism: 19, 23
- Methionine and cysteine metabolism: 18, 24
- Peptide metabolism: 18, 4
- Biotin metabolism: 17, 8
- Citric acid cycle: 17, 19
- Arginine and proline metabolism: 16, 19
- Plant polysaccharide degradation: 16, 5
- NAD metabolism: 16, 16
- Pentose and glucuronate interconversions: 14, 21
- Vitamin B2 metabolism: 14, 14
- Histidine metabolism: 14, 14
- Fructose and mannose metabolism: 14, 16
- Vitamin B6 metabolism: 13, 14
- Reactions with no subsystem: 13, 3
- Phenylalanine metabolism: 13, 15
- CoA synthesis: 12, 10
- Purine synthesis: 12, 13
- Alanine and aspartate metabolism: 12, 21
- Pyruvate metabolism: 11, 11
- Thiamine metabolism: 11, 19
- Lysine metabolism: 10, 11
- Glutamate metabolism: 10, 15
- Terpenoid backbone biosynthesis: 10, 10
- Pyrimidine catabolism: 10, 9
- Ubiquinone and other terpenoid-quinone biosynthesis: 9, 9
- Tryptophan metabolism: 9, 11
- Purine catabolism: 8, 7
- Tyrosine metabolism: 7, 10
- Urea cycle: 6, 5
- Galactose metabolism: 6, 28
- Inositol phosphate metabolism: 5, 3
- Propanoate metabolism: 5, 6
- Sulfur metabolism: 4, 3
- Glyoxylate and dicarboxylate metabolism: 4, 3
- Unassigned: 4, 6
- Fatty acid oxidation: 3, 7
- Nucleotide salvage pathway: 3, 2
- Bile acid metabolism: 3, 0
- Butanoate metabolism: 2, 2
- Cholesterol metabolism: 2, 2
- Nucleotide sugar metabolism: 2, 4
- ROS detoxification: 2, 3
- Aminobenzoate degradation: 1, 3
- Phosphonate and phosphinate metabolism: 1, 1
- Glutathione metabolism: 1, 4
- Beta-alanine metabolism: 1, 1
- Benzoate degradation: 1, 1
- Heparan sulfate degradation: 1, 5
- tRNA Charging: 1, 1
- Tetrahydrobiopterin metabolism: 1, 1
- Miscellaneous: 1, 1
- Squalene and cholesterol synthesis: 1, 1
- Aminophosphonate metabolism: 1, 1
- Others: 1, 1

Biomass reaction biomass536: 0.0078094 acyl carrier protein + 0.029088 Peptidoglycan polymer (n subunits) + 0.50006 L-alanine + 0.0078094 S-Adenosyl-L-methionine + 0.28827 L-arginine + 0.23468 L-asparagine + 0.23468 L-aspartate + 40.1701 ATP + 0.0078094 calcium(2+) + 0.0078094 Chloride + 0.0078094 Coenzyme A + 0.0078094 Co2+ + 0.029088 core oligosaccharide lipid A + 0.12988 CTP + 0.0078094 Cu2+ + 0.08898 L-cysteine + 0.011747 dATP + 0.011747 dCTP + 0.011747 dGTP + DNA replication + 0.02504 dTDP-L-rhamnose + 0.011747 dTTP + 0.0078094 Flavin adenine dinucleotide oxidized + 0.0078094 Fe2+ + 0.0078094 Fe3+ + 0.25601 L-glutamine + 0.25601 L-glutamate + 0.5958 Glycine + 0.2091 GTP + 34.7965 Water + 0.092623 L-histidine + 0.28255 L-isoleucine + 0.0078094 potassium + 0.02504 KDO(2)-lipid IV(A) with laurate + 0.43866 L-leucine + 0.33355 L-lysine + 0.14934 L-methionine + 0.0078094 magnesium + 0.0078094 Mn2+ + 0.0078094 Nicotinamide adenine dinucleotide + 0.0078094 Nicotinamide adenine dinucleotide phosphate + 0.18056 L-phenylalanine + 0.21543 L-proline + Protein biosynthesis + 0.0078094 Pyridoxal 5-phosphate + 0.0078094 Riboflavin + RNA transcription + 0.2097 L-serine + 0.0078094 sulfate + 0.24665 L-threonine + 0.055157 L-tryptophan + 0.13425 L-tyrosine + 0.029088 Undecaprenyl diphosphate + 0.14027 UTP + 0.4116 L-valine + 0.0078094 Zinc => 0.029088 Peptidoglycan polymer (n-1 subunits) + 40 ADP + 0.0078094 apoprotein + Produced biomass + 40 proton + 39.9922 hydrogenphosphate + 0.6024 Diphosphate